Reactions with no subsystem in Enterococcus faecalis Fly 2
Subsystem of AGORA2 Enterococcus faecalis Fly 2, a genome-scale metabolic model of Enterococcus faecalis Fly 2, version 2.01. It holds 11 reactions and 10 genes.

- ADP [cytosol] + 4 proton [extracellular space] + hydrogenphosphate [cytosol] → ATP [cytosol] + Water [cytosol] + 3 proton [cytosol]. ATP synthase (four protons for one ATP) (EC 3.6.3.14), encoded by unknown gene and WOC_RS13340 and WOC_RS13345 and unknown gene and WOC_RS13360 and unknown gene and WOC_RS13350 and unknown gene and WOC_RS13355.
- 2 proton [cytosol] + 0.5 O2 [cytosol] + Ubiquinol-8 [cytosol] → Water [cytosol] + 2 proton [extracellular space] + Ubiquinone-8 [cytosol]. cytochrome oxidase bd (ubiquinol-8: 2 protons) (EC 1.10.3.14), encoded by 1169303.3.1690_19.peg or 1169303.3.1691.peg.
- Reduced ferredoxin + Nicotinamide adenine dinucleotide phosphate → Oxidized ferredoxin + proton + Nicotinamide adenine dinucleotide phosphate - reduced in the cytosol. frdo (EC 1.18.1.2), no gene assigned.
- Hydrogen [cytosol] + 2 proton [cytosol] + Ubiquinone-8 [cytosol] → 2 proton [extracellular space] + Ubiquinol-8 [cytosol]. hydrogenase (ubiquinone-8: 2 protons) (EC 1.12.99.6), encoded by WOC_RS11720 and unknown genes.
- proton + Nicotinamide adenine dinucleotide - reduced + Ubiquinone-8 → Nicotinamide adenine dinucleotide + Ubiquinol-8 in the cytosol. NADH dehydrogenase (ubiquinone-8 ) (EC 1.6.5.3), encoded by WOC_RS05105 or WOC_RS11690.
- 2 proton [cytosol] + Menaquinol 8 [cytosol] + 0.5 O2 [cytosol] → Water [cytosol] + 2 proton [extracellular space] + Menaquinone 8 [cytosol]. cytochrome oxidase bd (menaquinol-8: 2 protons) (EC 1.10.3.12), encoded by 1169303.3.1690_19.peg or 1169303.3.1691.peg.
- proton + Menaquinone 8 + Nicotinamide adenine dinucleotide - reduced → Menaquinol 8 + Nicotinamide adenine dinucleotide in the cytosol. NADH dehydrogenase (menaquinone-8 & 0 protons) (EC 1.6.5.3), encoded by WOC_RS05105 or WOC_RS11690.
- proton + Menaquinol 8 + Trimethylamine N-oxide → Water + Menaquinone 8 + trimethylamine in the cytosol. Trimethylamine N-oxide reductase (menaquinol 8) (EC 1.6.6.9), no gene assigned.
- 0.0079397 10-Formyltetrahydrofolate + 0.0079397 2-Demethylmenaquinone 8 + 0.0079397 5-Methyltetrahydrofolate + 0.0079397 acyl carrier protein + 0.0018061 Peptidoglycan polymer (n subunits) + 0.0079397 Adenosylcobalamin + 0.0018061 Anteisoheptadecanoyllipoteichoic acid (n=24), linked, unsubstituted + 0.0018061 Anteisoheptadecanoyllipoteichoic acid (n=24), linked, N-acetyl-D-glucosamine + 0.0018061 Anteisoheptadecanoyllipoteichoic acid (n=24), linked, D-alanine substituted + 0.0018061 Anteisoheptadecanoyllipoteichoic acid (n=24), linked, glucose substituted + 0.26756 L-alanine + 0.0079397 S-Adenosyl-L-methionine + 0.1934 L-arginine + 0.14833 L-asparagine + 0.14833 L-aspartate + 41.2914 ATP + 0.0079397 calcium(2+) + 0.0079397 Chloride + 0.0085871 cardiolipin (tetraoctadecanoyl, n-C18:0) + 0.0085871 cardiolipin (14-methyl-hexadecanoyl, anteiso-C17) + 0.0085871 cardiolipin (15-methyl-hexadecanoyl, iso-C17) + 0.0079397 Coenzyme A + 0.0079397 Co2+ + 0.026124 CTP + 0.0079397 Cu2+ + 0.056954 L-cysteine + 0.016771 dATP + 0.010106 dCTP + 0.010106 dGTP + DNA replication + 0.016771 dTTP + 0.0079397 Flavin adenine dinucleotide oxidized + 0.0079397 Fe2+ + 0.0079397 Fe3+ + 0.261 L-glutamine + 0.261 L-glutamate + 0.40933 Glycine + 0.0018061 glycerol teichoic acid (n=45), linked, unsubstituted + 0.0018061 glycerol teichoic acid (n=45), linked, D-ala substituted + 0.0018061 glycerol teichoic acid (n=45), linked, glucose substituted + 0.0079397 Reduced glutathione + 0.042403 GTP + 41.257 proton + 0.081948 L-histidine + 0.0018061 Isoheptadecanoyllipoteichoic acid (n=24), linked, unsubstituted + 0.0018061 Isoheptadecanoyllipoteichoic acid (n=24), linked, N-acetyl-D-glucosamine + 0.0018061 Isoheptadecanoyllipoteichoic acid (n=24), linked, D-alanine substituted + 0.0018061 Isoheptadecanoyllipoteichoic acid (n=24), linked, glucose substituted + 0.27043 L-isoleucine + 0.0079397 potassium + 0.34746 L-leucine + 0.3237 L-lysine + 0.1135 L-methionine + 0.0079397 magnesium + 0.0079397 Mn2+ + 0.0079397 Menaquinone 8 + 0.0079397 Nicotinamide adenine dinucleotide + 0.0079397 Nicotinamide adenine dinucleotide phosphate + 0.0085871 phosphatidylethanolamine (dioctadecanoyl, n-C18:0) + 0.0085871 Phosphatidylethanolamine (14-methyl-hexadecanoyl, anteiso-C17) + 0.0085871 Phosphatidylethanolamine (15-methyl-hexadecanoyl, iso-C17) + 0.0085871 Phosphatidylglycerol (dioctadecanoyl, n-C18:0) + 0.0085871 Phosphatidylglycerol (14-methyl-hexadecanoyl, anteiso-C17) + 0.0085871 Phosphatidylglycerol (15-methyl-hexadecanoyl, iso-C17) + 0.17619 L-phenylalanine + 0.0079397 Protoheme + 0.16103 L-proline + Protein biosynthesis + 0.0079397 Putrescine + 0.0079397 Pyridoxal 5-phosphate + 0.0079397 Ubiquinone-8 + 0.0079397 Riboflavin + RNA transcription + 0.21675 L-serine + 0.0079397 Siroheme + 0.0079397 sulfate + 0.0079397 Spermidine + 0.0018061 Stearoyllipoteichoic acid (n=24), linked, unsubstituted + 0.0018061 Stearoyllipoteichoic acid (n=24), linked, N-acetyl-D-glucosamine + 0.0018061 Stearoyllipoteichoic acid (n=24), linked, D-alanine substituted + 0.0018061 Stearoyllipoteichoic acid (n=24), linked, glucose substituted + 0.0018061 minor teichoic acid (acetylgalactosamine glucose phosphate, n=30) + 0.0079397 5,6,7,8-Tetrahydrofolate + 0.0079397 Thiamine diphosphate + 0.18684 L-threonine + 0.054496 L-tryptophan + 0.11104 L-tyrosine + 0.0018061 Undecaprenyl diphosphate + 0.028225 UTP + 0.30772 L-valine + 0.0079397 Zinc → 0.0072242 Peptidoglycan polymer (n-1 subunits) + 41.257 ADP + 0.0079397 apoprotein + Produced biomass + 0.0079397 Cobinamide + 0.0079397 5,6-Dimethylbenzimidazole + 45.354 Water + 41.2491 hydrogenphosphate + 0.1849 Diphosphate in the cytosol. bio1, no gene assigned.
- 2-Demethylmenaquinone 8 + proton + Nicotinamide adenine dinucleotide - reduced → 2-Demethylmenaquinol 8 + Nicotinamide adenine dinucleotide in the cytosol. NADH dehydrogenase (demethylmenaquinone-8 & 0 protons) (EC 1.6.5.3), encoded by WOC_RS11690 or WOC_RS05105.
- 2-Demethylmenaquinol 8 + proton + Trimethylamine N-oxide → 2-Demethylmenaquinone 8 + Water + trimethylamine in the cytosol. Trimethylamine N-oxide reductase (demethylmenaquinol 8) (EC 1.6.6.9), no gene assigned.